Aminobenzoate degradation in Clostridioides difficile CD196
Subsystem of 645462.3 (emmamglass/PATHGENN), a genome-scale metabolic model of Clostridioides difficile CD196. It holds 4 reactions and 8 genes.
The model file names no subsystems; reactions are grouped by the subsystem or pathway that their identifiers have in BiGG, VMH, KEGG or MetaCyc, so a group may be only a fragment of its pathway.
Gene identifiers with a prefix, such as cdc:CD196_2519, appear to be sequence matches in KEGG and can belong to other species.

1. 3-hydroxy-5-oxohexanoyl-CoA:acetate CoA-transferase (rxn07623_c), EC 2.8.3.-, 2.8.3.8
   3-Hydroxy-5-oxohexanoate + Acetyl-CoA <-> 3-Hydroxy-5-oxohexanoyl-CoA + Acetate  (cytosol)
   Genes: cdc:CD196_2519 or cdc:CD196_2518

2. Acylamide aminohydrolase (rxn03869_c), EC 3.5.1.4
   Benzamide + H2O -> NH3 + Benzoate  (cytosol)
   Genes: lagg:B0E33_10030 or vei:Veis_0353 or fbt:D770_25305

3. Nitrile aminohydrolase (rxn03870_c), EC 3.5.5.1
   Cyanobenzene + 2 H2O <-> NH3 + Benzoate  (cytosol)
   Genes: cdc:CD196_2686 or lrs:PX52LOC_04805

4. 4-Hydroxybenzoate Carboxy-Lyase (Phenol-Forming) (rxn00921_c), EC 4.1.1.61
   4-Hydroxybenzoate + H+ -> Phenol + CO2  (cytosol)
   Genes: din:Selin_2041